Urea cycle in Streptococcus agalactiae GB00092
Subsystem of AGORA2 Streptococcus agalactiae GB00092, a genome-scale metabolic model of Streptococcus agalactiae GB00092, version 2.01. It holds 5 reactions and 5 genes.

1. L-Glutamate 5-Semialdehyde Dehydratase (Spontaneous)
   L-Glutamate 5-semialdehyde → 1-Pyrroline-5-carboxylate + H2O + H+  (cytosol)

2. Glycine Amidinotransferase, Cytosolic, EC 2.1.4.1
   L-arginine + Glycine ⇌ guanidinoacetic acid + Ornithine  (cytosol)
   Genes: SAG0309_RS118970 or fsa [WP_000873297.1] or SAG0309_RS120395

3. ornithine carbamoyltransferase, EC 2.1.3.3
   Carbamoyl phosphate + Ornithine ⇌ L-citrulline + H+ + phosphate  (cytosol)
   Genes: 1154900.3.1298_21.peg or 1154900.3.1337_21.peg

4. Ornithine Decarboxylase, EC 4.1.1.17
   H+ + Ornithine → CO2 + Putrescine  (cytosol)

5. Spermidine Synthase, EC 2.5.1.16
   S-Adenosylmethioninamine + Putrescine → 5-Methylthioadenosine + H+ + Spermidine  (cytosol)

Genes: SAG0309_RS118970, fsa, SAG0309_RS120395, 1154900.3.1298_21.peg, 1154900.3.1337_21.peg